Model Exported from COBRA Toolbox (hongzhonglu/yeast_GEM_multi_omics_analysis): Phenylalanine, tyrosine and tryptophan biosynthesis
Organism: Saccharomyces cerevisiae S288C
16 reactions and 13 genes.

1. 2-deoxy-D-arabino-heptulosonate 7-phosphate synthetase
   D-erythrose 4-phosphate + H2O + phosphoenolpyruvate → 7-phospho-2-dehydro-3-deoxy-D-arabino-heptonic acid + phosphate  (cytoplasm)
   Genes: ARO3 [YDR035W] or ARO4 [YBR249C]

2. 3-dehydroquinate synthase
   7-phospho-2-dehydro-3-deoxy-D-arabino-heptonic acid → 3-dehydroquinate + phosphate  (cytoplasm)
   Genes: ARO1 [YDR127W]

3. 3-dehydroquinate dehydratase
   3-dehydroquinate → 3-dehydroshikimate + H2O  (cytoplasm)
   Genes: ARO1 [YDR127W]

4. shikimate dehydrogenase
   3-dehydroshikimate + H+ + NADPH → NADP(+) + shikimate  (cytoplasm)
   Genes: ARO1 [YDR127W]

5. prephenate dehydrogenase (NADP)
   NADP(+) + prephenate → 3-(4-hydroxyphenyl)pyruvate + carbon dioxide + NADPH  (cytoplasm)
   Genes: TYR1 [YBR166C]

6. shikimate kinase
   ATP + shikimate → 3-phosphoshikimic acid + ADP + H+  (cytoplasm)
   Genes: ARO1 [YDR127W]

7. 3-phosphoshikimate 1-carboxyvinyltransferase
   3-phosphoshikimic acid + phosphoenolpyruvate → 5-O-(1-carboxyvinyl)-3-phosphoshikimic acid + phosphate  (cytoplasm)
   Genes: ARO1 [YDR127W]

8. chorismate synthase
   5-O-(1-carboxyvinyl)-3-phosphoshikimic acid → chorismate + phosphate  (cytoplasm)
   Genes: ARO2 [YGL148W]

9. anthranilate synthase
   chorismate + L-glutamine → anthranilate + H+ + L-glutamate + pyruvate  (cytoplasm)
   Genes: TRP2 [YER090W] and TRP3 [YKL211C]

10. anthranilate phosphoribosyltransferase
   anthranilate + PRPP → diphosphate + N-(5-phospho-beta-D-ribosyl)anthranilate  (cytoplasm)
   Genes: TRP4 [YDR354W]

11. phosphoribosylanthranilate isomerase
   N-(5-phospho-beta-D-ribosyl)anthranilate → 1-(2-carboxyphenylamino)-1-deoxy-D-ribulose 5-phosphate  (cytoplasm)
   Genes: TRP1 [YDR007W]

12. indole-3-glycerol-phosphate synthase
   1-(2-carboxyphenylamino)-1-deoxy-D-ribulose 5-phosphate + H+ → 1-C-(indol-3-yl)glycerol 3-phosphate + carbon dioxide + H2O  (cytoplasm)
   Genes: TRP3 [YKL211C]

13. tryptophan synthase (indoleglycerol phosphate)
   1-C-(indol-3-yl)glycerol 3-phosphate + L-serine → glyceraldehyde 3-phosphate + H2O + L-tryptophan  (cytoplasm)
   Genes: TRP5 [YGL026C]

14. phenylalanine transaminase
   2-oxoglutarate + L-phenylalanine ⇌ keto-phenylpyruvate + L-glutamate  (cytoplasm)
   Genes: ARO8 [YGL202W]
   Note: MetaNetX ID curated (PR #220)

15. chorismate mutase
   chorismate → prephenate  (cytoplasm)
   Genes: ARO7 [YPR060C]

16. prephenate dehydratase
   H+ + prephenate → carbon dioxide + H2O + keto-phenylpyruvate  (cytoplasm)
   Genes: PHA2 [YNL316C]
   Note: MetaNetX ID curated (PR #220)

Genes: ARO3, ARO4, ARO1, TRP4, TRP2, TRP3, ARO7, ARO2, ARO8, TRP1, PHA2, TYR1, TRP5